Pathway: Butanoate metabolism - Vibrio coralliilyticus OCN014
KEGG pathway vct00650
Organism: Vibrio coralliilyticus OCN014 (Prokaryotes > Bacteria > other Gammaproteobacteria > Vibrio)
Genes are placed on KEGG's reference pathway by orthology. The organism may not use every step.
Only part of this genome's gene assignments is listed here.
Class: Metabolism > Carbohydrate metabolism

Reactions
- Acetyl-CoA <=> Acetoacetyl-CoA. 2 Acetyl-CoA <=> CoA + Acetoacetyl-CoA (R00238, EC 2.3.1.9). Catalysed by acetyl-CoA C-acetyltransferase: JV59_18425, JV59_19605, JV59_29570.
- (S)-3-Hydroxy-3-methylglutaryl-CoA => Acetoacetate + Acetyl-CoA. (S)-3-Hydroxy-3-methylglutaryl-CoA <=> Acetyl-CoA + Acetoacetate (R01360, EC 4.1.3.4). Catalysed by hydroxymethylglutaryl-CoA lyase: JV59_18400.
- Succinate semialdehyde => Succinate. Succinate semialdehyde + NAD+ + H2O <=> Succinate + NADH + H+ (R00713, EC 1.2.1.16). Catalysed by succinate-semialdehyde dehydrogenase / glutarate-semialdehyde dehydrogenase: gabD (JV59_16720).
- Succinate semialdehyde => Succinate. Succinate semialdehyde + NADP+ + H2O <=> Succinate + NADPH + H+ (R00714, EC 1.2.1.16, 1.2.1.79). Catalysed by succinate-semialdehyde dehydrogenase / glutarate-semialdehyde dehydrogenase: gabD.
- Acetoacetyl-CoA <=> Acetoacetate. Acetoacetyl-CoA + Acetate <=> Acetoacetate + Acetyl-CoA (R01359, EC 2.8.3.8). Catalysed by acetate CoA/acetoacetate CoA-transferase beta subunit: JV59_29560.
- Acetoacetate => Acetoacetyl-CoA. ATP + Acetoacetate + CoA <=> AMP + Diphosphate + Acetoacetyl-CoA (R01357, EC 6.2.1.16). Catalysed by acetoacetyl-CoA synthetase: JV59_17835.
- Succinate <=> Fumarate. Quinone + Succinate <=> Hydroquinone + Fumarate (R02164, EC 1.3.5.1). Catalysed by succinate dehydrogenase flavoprotein subunit: sdhA (JV59_35505); succinate dehydrogenase iron-sulfur subunit: sdhB (JV59_35500); succinate dehydrogenase membrane anchor subunit: sdhD (JV59_35510); succinate dehydrogenase iron-sulfur subunit: JV59_38320; succinate dehydrogenase subunit D: JV59_38330.
- Pyruvate => Acetyl-CoA. Acetyl-CoA + Formate <=> CoA + Pyruvate (R00212, EC 2.3.1.54). Catalysed by formate C-acetyltransferase: JV59_33765.
- Pyruvate => (S)-2-Acetolactate. (S)-2-Acetolactate + CO2 <=> 2 Pyruvate (R00226, EC 2.2.1.6). Catalysed by acetolactate synthase I/II/III large subunit: JV59_16530, JV59_39150; acetolactate synthase I/III small subunit: ilvH (JV59_37055).
- (S)-2-Acetolactate => (R)-Acetoin. (S)-2-Acetolactate <=> (R)-Acetoin + CO2 (R02948, EC 4.1.1.5). Catalysed by acetolactate decarboxylase: JV59_25845.
- Butanal => Butanoyl-CoA. Butanal + CoA + NAD+ <=> Butanoyl-CoA + NADH + H+ (R01172, EC 1.2.1.10). Catalysed by acetaldehyde dehydrogenase / alcohol dehydrogenase: JV59_28170.
- Crotonoyl-CoA => Butanoyl-CoA. Butanoyl-CoA + NAD+ <=> Crotonoyl-CoA + NADH + H+ (R01171, EC 1.3.1.44). Catalysed by enoyl-[acyl-carrier protein] reductase / trans-2-enoyl-CoA reductase (NAD+): JV59_19360, JV59_28775.
- Butanoyl-CoA <=> Butanoic acid. Butanoyl-CoA + Acetate <=> Butanoic acid + Acetyl-CoA (R01179, EC 2.8.3.8). Catalysed by acetate CoA/acetoacetate CoA-transferase beta subunit: JV59_29560.
- Crotonoyl-CoA <=> (S)-3-Hydroxybutanoyl-CoA. (S)-3-Hydroxybutanoyl-CoA <=> Crotonoyl-CoA + H2O (R03026, EC 4.2.1.17). Catalysed by 3-hydroxyacyl-CoA dehydrogenase / enoyl-CoA hydratase / 3-hydroxybutyryl-CoA epimerase: fadJ (JV59_34865); 3-hydroxyacyl-CoA dehydrogenase / enoyl-CoA hydratase / 3-hydroxybutyryl-CoA epimerase / enoyl-CoA isomerase: fadB (JV59_39385).
- (S)-3-Hydroxybutanoyl-CoA <=> Acetoacetyl-CoA. (S)-3-Hydroxybutanoyl-CoA + NAD+ <=> Acetoacetyl-CoA + NADH + H+ (R01975, EC 1.1.1.35). Catalysed by 3-hydroxyacyl-CoA dehydrogenase / enoyl-CoA hydratase / 3-hydroxybutyryl-CoA epimerase: fadJ; 3-hydroxyacyl-CoA dehydrogenase / enoyl-CoA hydratase / 3-hydroxybutyryl-CoA epimerase / enoyl-CoA isomerase: fadB.
- (S)-3-Hydroxybutanoyl-CoA <=> (R)-3-Hydroxybutanoyl-CoA (R03276, EC 5.1.2.3). Catalysed by 3-hydroxyacyl-CoA dehydrogenase / enoyl-CoA hydratase / 3-hydroxybutyryl-CoA epimerase: fadJ; 3-hydroxyacyl-CoA dehydrogenase / enoyl-CoA hydratase / 3-hydroxybutyryl-CoA epimerase / enoyl-CoA isomerase: fadB.
- (R)-3-Hydroxybutanoyl-CoA <=> Poly-beta-hydroxybutyrate. n (R)-3-Hydroxybutanoyl-CoA <=> Poly-beta-hydroxybutyrate + n CoA (R04254, EC 2.3.1.304). Catalysed by poly[(R)-3-hydroxyalkanoate] polymerase subunit PhaC: JV59_19595.
